Nitrogen metabolism in Phocaeicola abscessus CCUG 55929
Subsystem of EMBL GEMs Phocaeicola abscessus CCUG 55929, a genome-scale metabolic model of Phocaeicola abscessus CCUG 55929. It holds 7 reactions and 6 genes.
The model file names no subsystems; reactions are grouped by the subsystem or pathway that their identifiers have in BiGG, VMH, KEGG or MetaCyc, so a group may be only a fragment of its pathway.

1. Agmatine deaminase, EC 3.5.3.12
   Agmatine + H2O => H+ + Ammonium + N-Carbamoylputrescine  (cytosol)
   Genes: BN102_RS05020 [WP_019208004_1]

2. N-carbamoylputrescine amidohydrolase
   2 H+ + 2 H2O + N-Carbamoylputrescine => Bicarbonate + Ammonium + Putrescine  (cytosol)
   Genes: BN102_RS05025 [WP_019208005_1]

3. Allantoinase, EC 3.5.2.5
   Allantoin + H2O => Allantoate + H+  (cytosol)
   Genes: BN102_RS09695 [WP_019208948_1]

4. GLYCL 2, EC 2.1.2.10
   CO2 + 5,10-Methylenetetrahydrofolate + NADH + Ammonium => Glycine + NAD+ + 5,6,7,8-Tetrahydrofolate  (cytosol)
   Genes: gcvT [WP_021311570_1]

5. Nitrate reductase (Menaquinol-8) (periplasm), EC 1.7.99.4
   Menaquinol 8 [cytosol] + Nitrate [periplasm] => Menaquinone 8 [cytosol] + H2O [periplasm] + Nitrite [periplasm]

6. Nitric oxide reductase (rubredoxin)
   2 H+ + 2 Nitric oxide + 2 Rubredoxin reduced => H2O + Nitrous oxide + 2 Rubredoxin oxidized  (cytosol)
   Genes: BN102_RS04825 [WP_019207961_1] and rd [WP_021311021_1]

7. Ureidoglycolate hydrolase, EC 3.5.3.19
   2 H+ + H2O + (-)-Ureidoglycolate => CO2 + Glyoxylate + 2 Ammonium  (cytosol)